One subsystem of 17514 (SBRG/Pseudomonas_putida_GEMs), a genome-scale metabolic model of an organism or community that the file does not name: 288 reactions and 238 genes (part 1 of 2).
The model file names no subsystems; reactions are grouped by the subsystem or pathway that their identifiers have in BiGG, VMH, KEGG or MetaCyc, so a group may be only a fragment of its pathway.

- 2,5-diketo-D-gluconate [compartment p] + H+ [compartment p] ⇌ 2,5-diketo-D-gluconate [cytosol] + H+ [cytosol]. 2 5 diketo D gluconate transport via proton symport reversible periplasm, no gene assigned.
- 2-Acyl-sn-glycero-3-phosphoethanolamine (n-C16:0) [compartment p] → 2-Acyl-sn-glycero-3-phosphoethanolamine (n-C16:0) [cytosol]. 2 Acyl sn glycero 3 phosphoethanolamine n C160 transporter via facilitated diffusion periplasm, encoded by PP_1700.
- 2-Acyl-sn-glycero-3-phosphoethanolamine (n-C16:1) [compartment p] → 2-Acyl-sn-glycero-3-phosphoethanolamine (n-C16:1) [cytosol]. 2 Acyl sn glycero 3 phosphoethanolamine n C161 transporter via facilitated diffusion periplasm, encoded by PP_1700. MetaNetX MNXR94754.
- 2-Acyl-sn-glycero-3-phosphoethanolamine (n-C18:0) [compartment p] → 2-Acyl-sn-glycero-3-phosphoethanolamine (n-C18:0) [cytosol]. 2 Acyl sn glycero 3 phosphoethanolamine n C180 transporter via facilitated diffusion periplasm, encoded by PP_1700.
- 2-Acyl-sn-glycero-3-phosphoethanolamine (n-C18:1) [compartment p] → 2-Acyl-sn-glycero-3-phosphoethanolamine (n-C18:1) [cytosol]. 2 Acyl sn glycero 3 phosphoethanolamine n C181 transporter via facilitated diffusion periplasm, encoded by PP_1700. MetaNetX MNXR94756.
- 2-Acyl-sn-glycero-3-phosphoglycerol (n-C16:0) [compartment p] → 2-Acyl-sn-glycero-3-phosphoglycerol (n-C16:0) [cytosol]. 2 Acyl sn glycero 3 phosphoglycerol n C160 transporter via facilitated diffusion periplasm, encoded by PP_1700. MetaNetX MNXR94767.
- 2-Acyl-sn-glycero-3-phosphoglycerol (n-C16:1) [compartment p] → 2-Acyl-sn-glycero-3-phosphoglycerol (n-C16:1) [cytosol]. 2 Acyl sn glycero 3 phosphoglycerol n C161 transporter via facilitated diffusion periplasm, encoded by PP_1700. MetaNetX MNXR94768.
- 2-Acyl-sn-glycero-3-phosphoglycerol (n-C18:0) [compartment p] → 2-Acyl-sn-glycero-3-phosphoglycerol (n-C18:0) [cytosol]. 2 Acyl sn glycero 3 phosphoglycerol n C180 transporter via facilitated diffusion periplasm, encoded by PP_1700. MetaNetX MNXR94769.
- 2-Acyl-sn-glycero-3-phosphoglycerol (n-C18:1) [compartment p] → 2-Acyl-sn-glycero-3-phosphoglycerol (n-C18:1) [cytosol]. 2 Acyl sn glycero 3 phosphoglycerol n C181 transporter via facilitated diffusion periplasm, encoded by PP_1700. MetaNetX MNXR94770.
- 2-Dehydro-D-gluconate [compartment p] + H+ [compartment p] → 2-Dehydro-D-gluconate [cytosol] + H+ [cytosol]. 2 ketogluconate transporter, encoded by PP_3377.
- 3,4-Dihydroxy-trans-cinnamate [compartment p] ⇌ 3,4-Dihydroxy-trans-cinnamate [cytosol]. DHCINM transport via diffusion periplasm, no gene assigned.
- 3,4-Dihydroxy-L-phenylalanine [compartment p] + H+ [compartment p] → 3,4-Dihydroxy-L-phenylalanine [cytosol] + H+ [cytosol]. 3 4 Dihydroxy L phenylalanine transport, no gene assigned.
- 3-Methylbutanoic acid [compartment p] + H+ [compartment p] → 3-Methylbutanoic acid [cytosol] + H+ [cytosol]. HIsovalerate symport periplasm, no gene assigned. MetaNetX MNXR94916.
- 4-Aminobutanoate [compartment p] + H+ [compartment p] → 4-Aminobutanoate [cytosol] + H+ [cytosol]. 4 aminobutyrate transport in via proton symport periplasm, encoded by PP_4106 or PP_2543 or PP_2911 or PP_4756.
- Acetoacetate [compartment p] + H+ [compartment p] ⇌ Acetoacetate [cytosol] + H+ [cytosol]. acetoacetate transport via proton symport periplasm, encoded by PP_3124.
- Acetaldehyde [compartment p] ⇌ Acetaldehyde [cytosol]. acetaldehyde reversible transport periplasm, no gene assigned.
- Cis-Aconitate [compartment p] + Sodium [compartment p] → Cis-Aconitate [cytosol] + Sodium [cytosol]. citrate transport via sodium symport periplasm, encoded by PP_1416 and PP_1417 and PP_1418.
- O-Acetyl-L-serine [cytosol] → O-Acetyl-L-serine [compartment p]. O Acetyl L serine export via facilitated transport, encoded by PP_2872.
- R Acetoin [compartment p] + H+ [compartment p] → R Acetoin [cytosol] + H+ [cytosol]. R acetoin transport via proton symport periplasm, no gene assigned.
- Acetate [compartment p] + H+ [compartment p] ⇌ Acetate [cytosol] + H+ [cytosol]. acetate reversible transport via proton symport periplasm, no gene assigned.
- Acetate [compartment p] + Sodium [compartment p] → Acetate [cytosol] + Sodium [cytosol]. NaAcetate symport periplasm, encoded by PP_1743.
- Acetate [compartment p] + 2 H+ [compartment p] → Acetate [cytosol] + 2 H+ [cytosol]. acetate transport in via proton symport, encoded by PP_1188.
- Adenine [compartment p] + H+ [compartment p] ⇌ Adenine [cytosol] + H+ [cytosol]. adenine transport via proton symport reversible periplasm, encoded by PP_4653.
- Adenosylcobalamin [compartment p] + ATP [cytosol] + H2O [cytosol] → Adenosylcobalamin [cytosol] + ADP [cytosol] + H+ [cytosol] + Phosphate [cytosol]. Adenosylcobalamin transport via ABC system periplasm, encoded by (PP_0524 and PP_4687 and PP_4688) or (PP_0524 and PP_2417 and PP_2416).
- 2-Aminoethylphosphonate [compartment p] + ATP [cytosol] + H2O [cytosol] → 2-Aminoethylphosphonate [cytosol] + ADP [cytosol] + H+ [cytosol] + Phosphate [cytosol]. 2 aminoethylphosphonate ABC transport periplasm, encoded by (PP_0825 and PP_0824 and PP_0826 and PP_0827) or (PP_5135 and PP_5137 and PP_5136).
- Silver [compartment p] → Silver [cytosol]. copper transport in via permease no H, no gene assigned.
- 2-Oxoglutarate [compartment p] + H+ [compartment p] ⇌ 2-Oxoglutarate [cytosol] + H+ [cytosol]. 2 oxoglutarate reversible transport via symport periplasm, encoded by PP_1400.
- D-Alanyl-D-alanine [compartment p] + ATP [cytosol] + H2O [cytosol] → ADP [cytosol] + D-Alanyl-D-alanine [cytosol] + H+ [cytosol] + Phosphate [cytosol]. D alanyl D alanine DalaDala transport via ABC system periplasm, encoded by (PP_0882 or PP_0884 or PP_0885) and PP_0881 and PP_0880 and PP_0879 and PP_0878.
- L-Alanine [compartment p] + ATP [cytosol] + H2O [cytosol] → ADP [cytosol] + L-Alanine [cytosol] + H+ [cytosol] + Phosphate [cytosol]. L alanine transport via ABC system periplasm, encoded by PP_1137 and PP_1138 and PP_1139 and PP_1140 and PP_1141.
- L-Alanine [compartment p] + H+ [compartment p] → L-Alanine [cytosol] + H+ [cytosol]. L alanine transport in via proton symport periplasm, encoded by PP_4840.
- L-Alanine [compartment p] + Sodium [compartment p] → L-Alanine [cytosol] + Sodium [cytosol]. L alanine transport in via sodium symport periplasm, encoded by PP_0496.
- Allantoin [compartment p] + H+ [compartment p] ⇌ Allantoin [cytosol] + H+ [cytosol]. allantoin transport in via proton symport periplasm, encoded by PP_4309.
- Ampicillin [compartment p] → Ampicillin [cytosol]. Ampicilin transport periplasm, no gene assigned.
- Aerobactin [compartment p] + ATP [cytosol] + H2O [cytosol] → ADP [cytosol] + Aerobactin [cytosol] + H+ [cytosol] + Phosphate [cytosol]. aerobactin transport via ABC system periplasm, encoded by PP_2417 and PP_2416 and PP_2418.
- L-Arginine [compartment p] + ATP [cytosol] + H2O [cytosol] → ADP [cytosol] + L-Arginine [cytosol] + H+ [cytosol] + Phosphate [cytosol]. L arginine transport via ABC system periplasm (EC 3.6.3.21), encoded by (PP_4483 and PP_4484 and PP_4485 and PP_4486) or (PP_1297 and PP_1299 and PP_1300 and PP_1298).
- L-Arginine [compartment p] + Ornithine [cytosol] ⇌ L-Arginine [cytosol] + Ornithine [compartment p]. arginineornithine antiporter periplasm, encoded by PP_1002 or PP_1003.
- ATP [cytosol] + H2O [cytosol] + Ornithine [compartment p] → ADP [cytosol] + H+ [cytosol] + Ornithine [cytosol] + Phosphate [cytosol]. ornithine transport via ABC system periplasm (EC 3.6.3.21), encoded by (PP_4483 and PP_4484 and PP_4485 and PP_4486) or (PP_0280 and PP_0281 and PP_0282 and PP_0283).
- L-Arginine [compartment p] + H+ [compartment p] → L-Arginine [cytosol] + H+ [cytosol]. L lysine transport in via proton symport periplasm, encoded by PP_3727.
- Arsenate [compartment p] + H+ [compartment p] → Arsenate [cytosol] + H+ [cytosol]. arsenate ireversible transport via symport periplasm, encoded by PP_1373 or PP_4103.
- L-Aspartate [compartment p] + ATP [cytosol] + H2O [cytosol] → ADP [cytosol] + L-Aspartate [cytosol] + H+ [cytosol] + Phosphate [cytosol]. L aspartate transport via ABC system periplasm (EC 3.6.3.21), encoded by (PP_1297 and PP_1299 and PP_1300 and PP_1298) or (PP_1071 and PP_1070 and PP_1068 and PP_1069).
- L-Aspartate [compartment p] + H+ [compartment p] → L-Aspartate [cytosol] + H+ [cytosol]. L aspartate transport in via proton symport periplasm, encoded by PP_0137.
- Beta-Alanine [compartment p] + H+ [compartment p] → Beta-Alanine [cytosol] + H+ [cytosol]. beta alanine transport in via proton symport periplasm, encoded by PP_4840 or PP_0284.
- (R)-3-Hydroxybutanoate [compartment p] + H+ [compartment p] → (R)-3-Hydroxybutanoate [cytosol] + H+ [cytosol]. R 3 Hydroxybutanoate transport via H symport, encoded by PP_3074.
- (R)-3-Hydroxybutanoate [compartment p] ⇌ (R)-3-Hydroxybutanoate [cytosol]. R 3 Hydroxy acid transport diffusion C40 periplasm, no gene assigned.
- Biliverdin cytosol [compartment p] ⇌ Biliverdin cytosol [cytosol]. biliverdin transport via diffusion periplasm to cytoplasm, no gene assigned.
- R R 2 3 Butanediol [compartment p] ⇌ R R 2 3 Butanediol [cytosol]. butanediol pasive diffusion, no gene assigned.
- Biotin [compartment p] + H+ [compartment p] → Biotin [cytosol] + H+ [cytosol]. Biotin transport via proton symport periplasm, no gene assigned.
- ATP [cytosol] + Butanesulfonate [compartment p] + H2O [cytosol] → ADP [cytosol] + Butanesulfonate [cytosol] + H+ [cytosol] + Phosphate [cytosol]. butanesulfonate transport via ABC system periplasm, encoded by (PP_0237 and PP_0240 and PP_0239) or (PP_0233 and PP_0232 and PP_0231).
- Benzoate [compartment p] + H+ [compartment p] ⇌ Benzoate [cytosol] + H+ [cytosol]. Benzoate proton symport periplasm, encoded by PP_3165.
- Benzoate [compartment p] + 2 H+ [compartment p] → Benzoate [cytosol] + 2 H+ [cytosol]. benzoate transport in via proton symport 2H, encoded by PP_1188.
- Catechol [compartment p] ⇌ Catechol [cytosol]. catechol transport via diffusion periplasm, no gene assigned.
- ATP [cytosol] + Cobinamide [compartment p] + H2O [cytosol] → ADP [cytosol] + Cobinamide [cytosol] + H+ [cytosol] + Phosphate [cytosol]. Cobinamide transport via ABC system uptake periplasm (EC 3.6.3.33), encoded by (PP_0524 and PP_4687 and PP_4688) or (PP_0524 and PP_2417 and PP_2416).
- ATP [cytosol] + Cob(I)alamin [compartment p] + H2O [cytosol] → ADP [cytosol] + Cob(I)alamin [cytosol] + H+ [cytosol] + Phosphate [cytosol]. Cob 1 alamin transport via ABC system periplasm (EC 3.6.3.33), encoded by (PP_0524 and PP_4687 and PP_4688) or (PP_0524 and PP_2417 and PP_2416).
- Cadmium [cytosol] + H+ [compartment p] + Potassium [compartment p] → Cadmium [compartment p] + H+ [cytosol] + Potassium [cytosol]. cadmium Cd2 transport out via proton antiport periplasm, encoded by PP_0026.
- ATP [cytosol] + Cys Gly [compartment p] + H2O [cytosol] → ADP [cytosol] + Cys Gly [cytosol] + H+ [cytosol] + Phosphate [cytosol]. L Cysteinylglycine Cys Gly transport via ABC system periplasm, encoded by (PP_0882 or PP_0884 or PP_0885) and PP_0881 and PP_0880 and PP_0879 and PP_0878.
- ATP [cytosol] + Choline [compartment p] + H2O [cytosol] → ADP [cytosol] + Choline [cytosol] + H+ [cytosol] + Phosphate [cytosol]. choline transport via ABC system periplasm, encoded by (PP_0868 and (PP_0869 or PP_0871) and PP_0870) or (PP_0294 and PP_0295 and PP_0296).
- Choline [compartment p] + Sodium [compartment p] → Choline [cytosol] + Sodium [cytosol]. choline sodium cotransport, encoded by PP_5061 or PP_0229 or PP_5374.
- Chorismate [compartment p] + H+ [compartment p] ⇌ Chorismate [cytosol] + H+ [cytosol]. Chorismate reversible transport via proton symport periplasm, no gene assigned.
- Trans-Cinnamate [cytosol] ⇌ Trans-Cinnamate [compartment p]. Cinnamic acid transport diffusion periplasm, no gene assigned.
- Citrate [compartment p] + Sodium [compartment p] → Citrate [cytosol] + Sodium [cytosol]. citrate transport via sodium symport periplasm, encoded by PP_1416 and PP_1417 and PP_1418.
- Citrate [compartment p] + H+ [compartment p] ⇌ Citrate [cytosol] + H+ [cytosol]. citrate transport in via proton symport, encoded by PP_2057 or PP_0147.
- Chloramphenicol [compartment p] → Chloramphenicol [cytosol]. Chloramphenicol transport via diffusion periplasm to cytosol, no gene assigned.
- CO2 [compartment p] ⇌ CO2 [cytosol]. CO2 transporter via diffusion periplasm, encoded by PP_s0001.
- Co2+ [cytosol] + H+ [compartment p] + Potassium [compartment p] → Co2+ [compartment p] + H+ [cytosol] + Potassium [cytosol]. cobalt transport out via proton antiporter periplasm, encoded by PP_0026. MetaNetX MNXR96822.
- Coniferol [compartment p] ⇌ Coniferol [cytosol]. conyferyl alcohol transport via diffusion periplasm, no gene assigned.
- ATP [cytosol] + L-Carnitine [compartment p] + H2O [cytosol] → ADP [cytosol] + L-Carnitine [cytosol] + H+ [cytosol] + Phosphate [cytosol]. L carnitine transport via ABC system periplasm, encoded by (PP_0868 and (PP_0869 or PP_0871) and PP_0870) or (PP_0304 and PP_0294 and PP_0295).
- Chromite [compartment p] → Chromite [cytosol]. chromite transport periplasm to cytoplasm, no gene assigned.
- Creatinine [compartment p] + H+ [compartment p] ⇌ Creatinine [cytosol] + H+ [cytosol]. Cretinine transport via proton symport reversible periplasm, no gene assigned.
- Cytosine [compartment p] + H+ [compartment p] → Cytosine [cytosol] + H+ [cytosol]. cytosine transport in via proton symport periplasm, encoded by codB.
- Hydrogen cyanide [compartment p] + H+ [compartment p] → Hydrogen cyanide [cytosol] + H+ [cytosol]. Cyanate transport via proton symport periplasm, encoded by PP_3751 or PP_0970.
- ATP [cytosol] + D-Cysteine [compartment p] + H2O [cytosol] → ADP [cytosol] + D-Cysteine [cytosol] + H+ [cytosol] + Phosphate [cytosol]. D cysteine uptake via ABC system periplasm, no gene assigned.
- D-Alanine [compartment p] + ATP [cytosol] + H2O [cytosol] → ADP [cytosol] + D-Alanine [cytosol] + H+ [cytosol] + Phosphate [cytosol]. D alanine transport via ABC system periplasm, encoded by PP_4863 and PP_4864 and PP_4866 and PP_4867 and PP_4865.
- D-Alanine [compartment p] + H+ [compartment p] → D-Alanine [cytosol] + H+ [cytosol]. D alanine transport in via proton symport periplasm, encoded by PP_4840.
- Meso-2,6-Diaminoheptanedioate [compartment p] + ATP [cytosol] + H2O [cytosol] → Meso-2,6-Diaminoheptanedioate [cytosol] + ADP [cytosol] + H+ [cytosol] + Phosphate [cytosol]. M diaminopimelic acid ABC transport periplasm, no gene assigned.
- Dopamine [compartment p] ⇌ Dopamine [cytosol]. DOPA transport periplasm, no gene assigned.
- H+ [compartment p] + D-phenylalanine [compartment p] ⇌ H+ [cytosol] + D-phenylalanine [cytosol]. D phenylalanine reversible transport via proton symport periplasm, no gene assigned.
- H+ [compartment p] + D-Serine [compartment p] → H+ [cytosol] + D-Serine [cytosol]. D serine transport in via proton symport periplasm, encoded by PP_4840. Closed in the default model.
- H+ [compartment p] + D Tyrosine [compartment p] ⇌ H+ [cytosol] + D Tyrosine [cytosol]. D tyrosine reversible transport via proton symport periplasm, no gene assigned.
- H+ [compartment p] + D-Lactate [compartment p] ⇌ H+ [cytosol] + D-Lactate [cytosol]. D lactate transport via proton symport periplasm, encoded by PP_4735.
- Ethanolamine [compartment p] + H+ [compartment p] → Ethanolamine [cytosol] + H+ [cytosol]. ethanolamine transport in via proton symport, encoded by PP_0544.
- ATP [cytosol] + Ethanesulfonate [compartment p] + H2O [cytosol] → ADP [cytosol] + Ethanesulfonate [cytosol] + H+ [cytosol] + Phosphate [cytosol]. ethanesulfonate transport via ABC system periplasm, encoded by (PP_0233 and PP_0232 and PP_0231) or (PP_0237 and PP_0240 and PP_0239).
- Ethanol [compartment p] ⇌ Ethanol [cytosol]. ethanol reversible transport via diffusion periplasm, encoded by PP_s0001.
- ATP [cytosol] + CoA [cytosol] + H+ [compartment p] + Pentanoate [compartment p] → AMP [cytosol] + H+ [cytosol] + Diphosphate [cytosol] + Pentanoyl-CoA [cytosol]. fatty acid CoA ligase pentanoate valerate transport via vectoral Co A coupling (EC 6.2.1.3), encoded by PP_2213 or PP_4549 or PP_4550. MetaNetX MNXR99203.
- Formaldehyde [compartment p] ⇌ Formaldehyde [cytosol]. formaldehyde transport via diffusion periplasm, no gene assigned.
- ATP [cytosol] + Ferribactin Pputida KT2440 specific [cytosol] + H2O [cytosol] → ADP [cytosol] + Ferribactin Pputida KT2440 specific [compartment p] + H+ [cytosol] + Phosphate [cytosol]. Ferribactin ABC system cytoplasm to periplasm, encoded by PP_4216.
- Enterochelin [cytosol] + H+ [compartment p] → Enterochelin [compartment p] + H+ [cytosol]. enterochelin transport secretion, no gene assigned.
- Ferulate [compartment p] ⇌ Ferulate [cytosol]. ferulate transport via diffusion periplasm, no gene assigned.
- Formate [compartment p] + H+ [compartment p] → Formate [cytosol] + H+ [cytosol]. formate transport via proton symport uptake only periplasm, encoded by yfdC.
- D-Fructose [compartment p] + Phosphoenolpyruvate [cytosol] → D-Fructose 1-phosphate [cytosol] + Pyruvate [cytosol]. D fructose transport via PEPPyr PTS periplasm, encoded by PP_0795 and PP_0793.
- H+ [compartment p] + Pyruvate [compartment p] ⇌ H+ [cytosol] + Pyruvate [cytosol]. pyruvate reversible transport via proton symport periplasm, no gene assigned.
- Fumarate [compartment p] + 2 H+ [compartment p] → Fumarate [cytosol] + 2 H+ [cytosol]. Fumarate transport via proton symport 2 H periplasm, encoded by PP_1188.
- ATP [cytosol] + Sn-Glycero-3-phosphoethanolamine [compartment p] + H2O [cytosol] → ADP [cytosol] + Sn-Glycero-3-phosphoethanolamine [cytosol] + H+ [cytosol] + Phosphate [cytosol]. sn glycerol 3 phosphoethanolamine transport via ABC system periplasm, no gene assigned.
- ATP [cytosol] + Glycerophosphoglycerol [compartment p] + H2O [cytosol] → ADP [cytosol] + Glycerophosphoglycerol [cytosol] + H+ [cytosol] + Phosphate [cytosol]. sn glycerol 3 phosphoglycerol transport via ABC system periplasm, no gene assigned.
- D-Galactarate [compartment p] + H+ [compartment p] ⇌ D-Galactarate [cytosol] + H+ [cytosol]. D galactarte transport via proton symport reversible periplasm, encoded by PP_4758.
- Gallic acid [compartment p] + H+ [compartment p] ⇌ Gallic acid [cytosol] + H+ [cytosol]. GAproton symport transport, encoded by PP_2519.
- ATP [cytosol] + Glycolaldehyde [compartment p] + H2O [cytosol] → ADP [cytosol] + Glycolaldehyde [cytosol] + H+ [cytosol] + Phosphate [cytosol]. Glycaldehyde transport via ABC system periplasm, encoded by PP_2673 and PP_2676.
- D-Gluconate [compartment p] + H+ [compartment p] ⇌ D-Gluconate [cytosol] + H+ [cytosol]. D gluconate transport via proton symport reversible periplasm, encoded by gntT or PP_0652.
- D-Glucarate [compartment p] + H+ [compartment p] ⇌ D-Glucarate [cytosol] + H+ [cytosol]. D glucarate transport via proton symport reversible periplasm, encoded by PP_4758.
- ATP [cytosol] + D-Glucose [compartment p] + H2O [cytosol] → ADP [cytosol] + D-Glucose [cytosol] + H+ [cytosol] + Phosphate [cytosol]. D glucose transport via ABC system periplasm (EC 3.6.3.17), encoded by PP_1015 and PP_1016 and PP_1017 and PP_1018.
- Glutarate [compartment p] + H+ [compartment p] ⇌ Glutarate [cytosol] + H+ [cytosol]. Glutarate reversible transport via symport periplasm, encoded by PP_1400.
- ATP [cytosol] + L-Glutamate [compartment p] + H2O [cytosol] → ADP [cytosol] + L-Glutamate [cytosol] + H+ [cytosol] + Phosphate [cytosol]. L glutamate transport via ABC system periplasm (EC 3.6.3.21), encoded by (PP_1297 and PP_1299 and PP_1300 and PP_1298) or (PP_1071 and PP_1070 and PP_1068 and PP_1069).
- L-Glutamate [compartment p] + H+ [compartment p] → L-Glutamate [cytosol] + H+ [cytosol]. L glutamate transport via proton symport reversible periplasm, encoded by PP_0137.
- L-Glutamate [compartment p] + Sodium [compartment p] → L-Glutamate [cytosol] + Sodium [cytosol]. Naglutamate symport periplasm, encoded by gltS.
- D-Glyceraldehyde [compartment p] ⇌ D-Glyceraldehyde [cytosol]. Glyceraldehyde facilitated diffusion periplasm, encoded by PP_1076.
- ATP [cytosol] + Glycine betaine [compartment p] + H2O [cytosol] → ADP [cytosol] + Glycine betaine [cytosol] + H+ [cytosol] + Phosphate [cytosol]. Glycine betaine transport via ABC system periplasm, encoded by (PP_0868 and (PP_0869 or PP_0871) and PP_0870) or (PP_0294 and PP_0295 and PP_0296) or (PP_1741 and PP_0294 and PP_0295).
- Glycine betaine [compartment p] + H+ [compartment p] → Glycine betaine [cytosol] + H+ [cytosol]. Glycine betaine transport via proton symport periplasm, encoded by PP_2914.
- Glycine betaine [compartment p] + Sodium [compartment p] → Glycine betaine [cytosol] + Sodium [cytosol]. Betaine transport sodium symport, encoded by PP_0229 or PP_5061 or PP_5374.
- Glycolate [compartment p] + H+ [compartment p] ⇌ Glycolate [cytosol] + H+ [cytosol]. glycolate transport via proton symport reversible periplasm, encoded by PP_4735.
- Glycolate [compartment p] + Sodium [compartment p] → Glycolate [cytosol] + Sodium [cytosol]. glycolate transport via sodium symport periplasm, encoded by PP_1743.
- Glycerol [cytosol] ⇌ Glycerol [compartment p]. glycerol transport via channel periplasm, encoded by PP_1076.
- Glycine [compartment p] + H+ [compartment p] → Glycine [cytosol] + H+ [cytosol]. glycine transport in via proton symport periplasm, encoded by PP_4840.
- Glycine [compartment p] + Sodium [compartment p] → Glycine [cytosol] + Sodium [cytosol]. glycine transport in via sodium symport periplasm, encoded by PP_0496.
- ATP [cytosol] + Reduced glutathione [cytosol] + H2O [cytosol] → ADP [cytosol] + Reduced glutathione [compartment p] + H+ [cytosol] + Phosphate [cytosol]. glutathione export via ABC system cytoplasm to periplasm, no gene assigned.
- Guanine [compartment p] + H+ [compartment p] → Guanine [cytosol] + H+ [cytosol]. guanine transport in via proton symport periplasm, encoded by PP_4290 or PP_4284.
- H2O [compartment p] ⇌ H2O [cytosol]. H2O transport via diffusion periplasm, encoded by PP_4282 or PP_s0001.
- Hydrogen sulfide [cytosol] → Hydrogen sulfide [compartment p]. h2s transport periplasm, no gene assigned.
- 3 Hydroxy 4 acetylthiobutanoic acid [compartment p] ⇌ 3 Hydroxy 4 acetylthiobutanoic acid [cytosol]. S 3 Hydroxyacetylthio acid transport diffusion C40 periplasm, no gene assigned.
- Mercury charged 2 [compartment p] → Mercury charged 2 [cytosol]. mercury Hg2 transport via diffusion periplasm to cytoplasm, no gene assigned.
- H+ [compartment p] + Homogentisate [compartment p] → H+ [cytosol] + Homogentisate [cytosol]. Homogentisate transport in via proton symport periplam, no gene assigned.
- ATP [cytosol] + H2O [cytosol] + L-Histidine [compartment p] → ADP [cytosol] + H+ [cytosol] + L-Histidine [cytosol] + Phosphate [cytosol]. L histidine transport via ABC system periplasm (EC 3.6.3.21), encoded by PP_1297 and PP_1299 and PP_1300 and PP_1298.
- H+ [compartment p] + L-Histidine [compartment p] ⇌ H+ [cytosol] + L-Histidine [cytosol]. L histidine reversible transport via proton symport periplasm, encoded by PP_0927 or PP_4492.
- H+ [compartment p] + Hypoxanthine [compartment p] → H+ [cytosol] + Hypoxanthine [cytosol]. hypoxanthine transport in via proton symport periplasm, encoded by PP_4284.
- Isocitrate [compartment p] + Sodium [compartment p] → Isocitrate [cytosol] + Sodium [cytosol]. citrate transport via sodium symport periplasm, encoded by PP_1416 and PP_1417 and PP_1418.
- H+ [compartment p] + Isocitrate [compartment p] ⇌ H+ [cytosol] + Isocitrate [cytosol]. isocitrate transport in via proton symport, encoded by PP_2057 or PP_0147.
- ATP [cytosol] + H2O [cytosol] + L-Isoleucine [compartment p] → ADP [cytosol] + H+ [cytosol] + L-Isoleucine [cytosol] + Phosphate [cytosol]. L isoleucine transport via ABC system periplasm, encoded by (PP_1137 and PP_1138 and PP_1139 and PP_1140 and PP_1141) or (PP_4863 and PP_4864 and PP_4866 and PP_4867 and PP_4865) or (PP_1297 and PP_1299 and PP_1300 and PP_1298).
- H+ [compartment p] + L-Isoleucine [compartment p] ⇌ H+ [cytosol] + L-Isoleucine [cytosol]. L isoleucine reversible transport via proton symport periplasm, encoded by PP_4184.
- Indole [compartment p] → Indole [cytosol]. Indole transport diffusion irreversible, no gene assigned.
- ATP [cytosol] + H2O [cytosol] + Isethionic acid [compartment p] → ADP [cytosol] + H+ [cytosol] + Isethionic acid [cytosol] + Phosphate [cytosol]. isethionate transport via ABC system periplasm, encoded by (PP_0237 and PP_0240 and PP_0239) or (PP_0233 and PP_0232 and PP_0231).
- H+ [compartment p] + Lactose [cytosol] → H+ [cytosol] + Lactose [compartment p]. Lactose transport via proton aniport periplasm, encoded by PP_2428.
- ATP [cytosol] + H2O [cytosol] + L-Leucine [compartment p] → ADP [cytosol] + H+ [cytosol] + L-Leucine [cytosol] + Phosphate [cytosol]. L leucine transport via ABC system periplasm, encoded by (PP_1137 and PP_1138 and PP_1139 and PP_1140 and PP_1141) or (PP_1297 and PP_1299 and PP_1300 and PP_1298) or (PP_4863 and PP_4864 and PP_4866 and PP_4867 and PP_4865).
- H+ [compartment p] + L-Leucine [compartment p] ⇌ H+ [cytosol] + L-Leucine [cytosol]. L leucine reversible transport via proton symport periplasm, encoded by PP_4184.
- ATP [cytosol] + H2O [cytosol] + L-Lysine [compartment p] → ADP [cytosol] + H+ [cytosol] + L-Lysine [cytosol] + Phosphate [cytosol]. L lysine transport via ABC system periplasm (EC 3.6.3.21), encoded by (PP_4483 and PP_4484 and PP_4485 and PP_4486) or (PP_0280 and PP_0281 and PP_0282 and PP_0283).
- H+ [compartment p] + L-Lactate [compartment p] ⇌ H+ [cytosol] + L-Lactate [cytosol]. L lactate reversible transport via proton symport periplasm, encoded by PP_4735.
- 2 H+ [compartment p] + D-Malate [compartment p] → 2 H+ [cytosol] + D-Malate [cytosol]. D Malate transport via proton symport 2 H periplasm, no gene assigned.
- 2 H+ [compartment p] + L-Malate [compartment p] → 2 H+ [cytosol] + L-Malate [cytosol]. Malate transport via proton symport 2 H periplasm, encoded by PP_1188 or PP_2056 or PP_2255.
- 5-Methylcytosine [compartment p] + H+ [compartment p] → 5-Methylcytosine [cytosol] + H+ [cytosol]. cytosine transport in via proton symport periplasm, encoded by codB.
- H+ [compartment p] + Melibiose [cytosol] → H+ [cytosol] + Melibiose [compartment p]. melibiose transport in via antiport periplasm, encoded by PP_2428.
- Methanol [compartment p] ⇌ Methanol [cytosol]. Methanol reversible transport via diffusion periplasm, encoded by PP_s0001.
- ATP [cytosol] + H2O [cytosol] + D-Methionine [compartment p] → ADP [cytosol] + H+ [cytosol] + D-Methionine [cytosol] + Phosphate [cytosol]. D methionine transport via ABC system periplasm, encoded by (PP_0113 and PP_0114 and PP_0112) or (PP_0219 and PP_0220 and PP_0221).
- ATP [cytosol] + H2O [cytosol] + L-Methionine [compartment p] → ADP [cytosol] + H+ [cytosol] + L-Methionine [cytosol] + Phosphate [cytosol]. L methionine transport via ABC system periplasm, encoded by (PP_1297 and PP_1299 and PP_1300 and PP_1298) or (PP_0113 and PP_0114 and PP_0112) or (PP_0219 and PP_0220 and PP_0221).
- ATP [cytosol] + H2O [cytosol] + Methanesulfonate [compartment p] → ADP [cytosol] + H+ [cytosol] + Methanesulfonate [cytosol] + Phosphate [cytosol]. methanesulfonate transport via ABC system periplasm, encoded by (PP_0233 and PP_0232 and PP_0231) or (PP_0237 and PP_0240 and PP_0239).
- M-Xylene [compartment p] ⇌ M-Xylene [cytosol]. passive diffusion, no gene assigned.
- H+ [compartment p] + Ammonium [cytosol] → H+ [cytosol] + Ammonium [compartment p]. ammonia transport out via proton antiport, encoded by PP_5066.
- H+ [compartment p] + Potassium [compartment p] + Nickel [cytosol] → H+ [cytosol] + Potassium [cytosol] + Nickel [compartment p]. nickel transport out via antiport periplasm, encoded by PP_0026. MetaNetX MNXR101957.
- H+ [compartment p] + Nitrate [compartment p] → H+ [cytosol] + Nitrate [cytosol]. nitrate transport in via proton symport periplasm, encoded by PP_2092.
- ATP [cytosol] + H2O [cytosol] + Nitrate [compartment p] → ADP [cytosol] + H+ [cytosol] + Nitrate [cytosol] + Phosphate [cytosol]. NO3 transport via ABC system periplasm (EC 3.6.3.26), encoded by (PP_0207 and PP_0209 and PP_0208) or (PP_3636 and PP_3637 and PP_3635).
- 2 H+ [compartment p] + Oxaloacetate [compartment p] → 2 H+ [cytosol] + Oxaloacetate [cytosol]. oxaloacetate transport periplasm, encoded by PP_1188. MetaNetX MNXR102101.
- 2 H+ [compartment p] + Orotate [compartment p] → 2 H+ [cytosol] + Orotate [cytosol]. Orotate transport via proton symport 2 H periplasm, encoded by PP_2056 or PP_2255.
- H+ [cytosol] + Oxalate [compartment p] ⇌ H+ [compartment p] + Oxalate [cytosol]. OxalateH antiporter periplasm, no gene assigned.
- O methyltoluene [compartment p] → O methyltoluene [cytosol]. methyltoluene passive diffusion, no gene assigned.
- ATP [cytosol] + H2O [cytosol] + 1,2-didodecanoyl-sn-glycerol 3-phosphate [cytosol] → ADP [cytosol] + H+ [cytosol] + 1,2-didodecanoyl-sn-glycerol 3-phosphate [compartment p] + Phosphate [cytosol]. phosphatidate transport via ABC system n C120 periplasm, encoded by PP_4935.

Subsystem: Transport, Inner Membrane